Biosynthesis of nucleotide sugars - Solwaraspora sp. WMMA2056
KEGG pathway solw01250
Organism: Solwaraspora sp. WMMA2056
The steps and any description are KEGG's general ones. This genome's genes are matched to them by orthology.
Only part of this genome's gene assignments is listed here.
Class: Pathway map

[Reactions]
* alpha-D-Glucosamine 1-phosphate => N-Acetyl-alpha-D-glucosamine 1-phosphate. Acetyl-CoA + alpha-D-Glucosamine 1-phosphate <=> CoA + N-Acetyl-alpha-D-glucosamine 1-phosphate (R05332, EC 2.3.1.157). Catalysed by bifunctional UDP-N-acetylglucosamine pyrophosphorylase / glucosamine-1-phosphate N-acetyltransferase: glmU (O7608_31305).
* N-Acetyl-alpha-D-glucosamine 1-phosphate => UDP-N-acetyl-alpha-D-glucosamine. UTP + N-Acetyl-alpha-D-glucosamine 1-phosphate <=> Diphosphate + UDP-N-acetyl-alpha-D-glucosamine (R00416, EC 2.7.7.23). Catalysed by bifunctional UDP-N-acetylglucosamine pyrophosphorylase / glucosamine-1-phosphate N-acetyltransferase: glmU.
